One subsystem of 189518.3 (emmamglass/PATHGENN), a genome-scale metabolic model of Leptospira interrogans serovar Lai str. 56601: 9 reactions and 17 genes.
The model file names no subsystems; reactions are grouped by the subsystem or pathway that their identifiers have in BiGG, VMH, KEGG or MetaCyc, so a group may be only a fragment of its pathway.
The model names genes by KEGG entries, such as sld:T261_0279. These are probably homologs, not this organism's own genes.

1. D-Glyceraldehyde:Nad+ Oxidoreductase, EC 1.2.1.3
   H2O + NAD + D-Glyceraldehyde -> Glycerate + NADH + 2 H+  (cytosol)
   Genes: sld:T261_0279 or lil:LA_0869

2. Triacylglycerol acylhydrolase, EC 3.1.1.3
   Triglyceride + H2O <-> 1,2-Diacyl-sn-glycerol + H+ + Fatty acid  (cytosol)
   Genes: scu:SCE1572_50720 or acry:AC20117_02015 or lil:LA_0587 or fia:NA23_08610

3. Phosphatidylglycerol:Membrane-Derived-Oligosaccharide-D-Glucose Glycerophosphotransferase, EC 2.7.8.20
   Phosphatidylglycerol + Diglucosyl-diacylglycerol <-> Glycerophosphoglycoglycerolipid + 1,2-Diacyl-sn-glycerol  (cytosol)
   Genes: pom:MED152_04280 or rxy:Rxyl_0854 or gpb:HDN1F_24370

4. Diacylglycerol Acylhydrolase, EC 3.1.1.3, 3.1.1.79
   1,2-Diacyl-sn-glycerol + H2O <-> Carboxylic acid + H+ + Glyceride  (cytosol)
   Genes: scu:SCE1572_50720 or acry:AC20117_02015 or lil:LA_0587 or fia:NA23_08610

5. Monoacylglycerol Acylhydrolase, EC 3.1.1.23, 3.1.1.79
   Glyceride + H2O <-> Carboxylic acid + Glycerol + H+  (cytosol)
   Genes: dfd:Desfe_0908 or lie:LIF_A0757 or lst:LSS_18828

6. ATP:glycerol 3-phosphotransferase, EC 2.7.1.30
   ATP + Glycerol <-> ADP + H+ + Glycerol-3-phosphate  (cytosol)
   Genes: lil:LA_3565 or lil:LA_2119

7. UDPglucose:1,2-diacylglycerol 3-D-glucosyltransferase, EC 2.4.1.157, 2.4.1.336
   UDP-glucose + 1,2-Diacyl-sn-glycerol <-> Glcbeta1->3acyl2Gro + UDP  (cytosol)
   Genes: ocy:OSSY52_22400

8. Digalactosyl-diacylglycerol galactohydrolase, EC 3.2.1.22
   2,3-Di-O-acyl-1-O-(6-O-alpha-D-galactosyl-beta-D-galactosyl)-D- glycerol + H2O <-> MGDG + alpha-D-Galactose  (cytosol)
   Genes: lil:LA_2918

9. propane-1,3-diol:NAD+ 1-oxidoreductase, EC 1.1.1.202
   1,3-Propanediol + NAD <-> 3-Hydroxypropanal + NADH + H+  (cytosol)
   Genes: bce:BC2176

Subsystem: Glycerolipid metabolism